Organism: Rattus norvegicus
Category: Metabolite Pathway / Metabolic

## Description
A triglyceride (TG, triacylglycerol, TAG, or triacylglyceride) is an ester derived from glycerol and three fatty acids. Triglycerides are the main constituents of body fat in humans and other animals, as well as vegetable fat. They are also present in the blood to enable the bidirectional transference of adipose fat and blood glucose from the liver, and are a major component of human skin oils (Wikipedia). De novo biosynthesis of triglycerides is also known as the phosphatidic acid pathway, and it is mainly associated with the liver and adipose tissue. All membrane-localized enzymes are coloured dark green in the image. First, dihydroxyacetone phosphate (or glycerone phosphate) from glycolysis is used by the cytosolic enzyme glycerol-3-phosphate dehydrogenase [NAD(+)] to synthesize sn-glycerol 3-phosphate. Second, the mitochondrial outer membrane enzyme glycerol-3-phosphate acyltransferase esterifies an acyl-group to the sn-1 position of sn-glycerol 3-phosphate to form 1-acyl-sn-glycerol 3-phosphate (lysophosphatidic acid or LPA). The next three steps are localized to the endoplasmic reticulum membrane. The enzyme 1-acyl-sn-glycerol-3-phosphate acyltransferase converts LPA into phosphatidic acid (1,2-diacyl-sn-glycerol 3-phosphate) by esterifying an acyl-group to the sn-2 position of the glycerol backbone. Next, magnesium-dependent phosphatidate phosphatase catalyzes the conversion of phosphatidic acid into diacylglycerol. Last, the enzyme diacylglycerol O-acyltransferase synthesizes triacylglycerol from diacylglycerol and a fatty acyl-CoA.

## Reactions and transport
1. NADH + Dihydroxyacetone phosphate + Hydrogen Ion => NAD + Glycerol 3-phosphate; catalyst: Glycerol-3-phosphate dehydrogenase [NAD(+)], cytoplasmic (Gpd1l)
2. Eicosanoyl-CoA + Glycerol 3-phosphate => Coenzyme A + LPA(20:0/0:0); catalyst: Glycerol-3-phosphate acyltransferase 2, mitochondrial (Gpat2)
3. Transport: LPA(20:0/0:0) [Mitochondrial Outer Membrane] => LPA(20:0/0:0) [Endoplasmic Reticulum Membrane]
4. LPA(20:0/0:0) + Gondoyl-CoA => Coenzyme A + PA(20:0/20:1(11Z)); catalyst: 1-acylglycerol-3-phosphate O-acyltransferase 1
5. PA(20:0/20:1(11Z)) + Water => DG(20:0/20:1(11Z)/0:0) + Phosphate; catalyst: Lipin 2
6. DG(20:0/20:1(11Z)/0:0) + Dihomo-gamma-Linolenoyl-CoA => Coenzyme A + TG(20:0/20:1(11Z)/20:3(8Z,11Z,14Z)); catalyst: Diacylglycerol O-acyltransferase (Dgat1)

## Linked pathways
Glycolysis via Dihydroxyacetone phosphate

## Proteins
Glycerol-3-phosphate dehydrogenase [NAD(+)] (Gpd1l, D3ZAP9); Glycerol-3-phosphate acyltransferase 2, mitochondrial (Gpat2, D3ZI76); 1-acylglycerol-3-phosphate O-acyltransferase 1; Lipin 2; Diacylglycerol O-acyltransferase 1 (Dgat1, Q9ERM3)

## Metabolites
Coenzyme A; DG(20:0/20:1(11Z)/0:0); Dihomo-gamma-Linolenoyl-CoA; Dihydroxyacetone phosphate; Eicosanoyl-CoA; Glycerol 3-phosphate; Gondoyl-CoA; Hydrogen Ion; LPA(20:0/0:0); NAD; NADH; PA(20:0/20:1(11Z)); Phosphate; TG(20:0/20:1(11Z)/20:3(8Z,11Z,14Z)); Water

## References
PMID 15057822, PMID 22673903

Pathway: De Novo Triacylglycerol Biosynthesis TG(20:0/20:1(11Z)/20:3(8Z,11Z,14Z)) (SMP0091476, PW092496)